AGORA2 Capnocytophaga sp oral taxon 412 str F0487: Pyrimidine synthesis
Organism: Capnocytophaga sp oral taxon 412 str F0487
12 reactions and 14 genes.

reaction | equation | compartment | EC | gene rule | PMID
Carbamoyl-Phosphate Synthase (Glutamine-Hydrolysing) | 2 ATP + L-glutamine + H2O + Bicarbonate -> 2 ADP + Carbamoyl phosphate + L-glutamate + 2 H+ + phosphate | cytosol | 6.3.5.5 | HMPREF1321_RS05155 and HMPREF1321_RS07760 | -
aspartate carbamoyltransferase | L-aspartate + Carbamoyl phosphate -> N-Carbamoyl-L-aspartate + H+ + phosphate | cytosol | 2.1.3.2 | HMPREF1321_RS10135 | -
Dihydroorotase | (S)-dihydroorotate + H2O <-> N-Carbamoyl-L-aspartate + H+ | cytosol | 3.5.2.3 | HMPREF1321_RS00895 or HMPREF1321_RS02325 | -
CTP Synthase (Glutamine) | ATP + L-glutamine + H2O + UTP -> ADP + CTP + L-glutamate + 2 H+ + phosphate | cytosol | 6.3.4.2 | HMPREF1321_RS01175 | -
dihydoorotic acid dehydrogenase (quinone8) | (S)-dihydroorotate + Ubiquinone-8 -> Orotate + Ubiquinol-8 | cytosol | 1.3.5.2 | HMPREF1321_RS03240 | -
Orotidine-5-phosphate pyrophosphate phosphoribosyltransferase | Orotate + 5-Phospho-alpha-D-ribose 1-diphosphate -> Orotidine 5-phosphate + Diphosphate | cytosol | 2.4.2.10 | HMPREF1321_RS04380 | -
Orotidine-5-Phosphate Decarboxylase | H+ + Orotidine 5-phosphate -> CO2 + UMP | cytosol | 4.1.1.23 | HMPREF1321_RS04765 | -
dihydroorotic acid (menaquinone-8) | (S)-dihydroorotate + Menaquinone 8 -> Menaquinol 8 + Orotate | cytosol | 1.3.5.2 | HMPREF1321_RS03240 | -
Uridine Kinase (ATP:Uridine) | ATP + Uridine -> ADP + H+ + UMP | cytosol | 2.7.1.213, 2.7.1.48 | HMPREF1321_RS08220 | -
uridine kinase (GTP:Uridine) | GTP + Uridine -> GDP + H+ + UMP | cytosol | 2.7.1.48 | HMPREF1321_RS08220 | -
uridine kinase (ITP:Uridine) | ITP(3-) + Uridine -> H+ + IDP(3-) + UMP | cytosol | 2.7.1.48 | HMPREF1321_RS08220 | -
yUMP synthetase | alpha-D-Ribose 5-phosphate + uracil <-> H2O + Pseudouridine 5-phosphate | cytosol | 4.2.1.70 | (HMPREF1321_RS04750 and HMPREF1321_RS04925) or (HMPREF1321_RS00180 and unknown genes and HMPREF1321_RS11710 and unknown gene) | -